Vitamin B6 metabolism in Lactiplantibacillus plantarum
Subsystem of Lactobacillus plantarum strain RI-191 (Tjmoutinho/Lactobacillus), a genome-scale metabolic model of Lactiplantibacillus plantarum. It holds 7 reactions and 4 genes.
The model file names no subsystems; reactions are grouped by the subsystem or pathway that their identifiers have in BiGG, VMH, KEGG or MetaCyc, so a group may be only a fragment of its pathway.

reaction | equation | compartment | EC | gene rule | PMID
D-erythrose 4-phosphate:NAD+ oxidoreductase | H2O + NAD + D-Erythrose4-phosphate → NADH + 2 H+ + 4-Phosphoerythronate | cytosol | 1.2.1.72 | 1590_._621_._peg_._2194 | -
ATP:pyridoxal 5'-phosphotransferase | ATP + Pyridoxal ⇌ ADP + Pyridoxal phosphate + H+ | cytosol | 2.7.1.35 | 1590_._621_._peg_._2712 | -
O-Phospho-4-hydroxy-L-threonine phospho-lyase (adding water) | H2O + 4-(Phosphonooxy)-threonine → Phosphate + 4-Hydroxy-L-threonine | cytosol | 4.2.3.1 | 1590_._621_._peg_._1574 | -
ATP:pyridoxine 5'-phosphotransferase | ATP + Pyridoxol ⇌ ADP + H+ + Pyridoxine phosphate | cytosol | 2.7.1.-, 2.7.1.35 | 1590_._621_._peg_._2712 | -
ATP:pyridoxal 5'-phosphotransferase | ATP + PM ⇌ ADP + H+ + Pyridoxamine phosphate | cytosol | 2.7.1.35 | 1590_._621_._peg_._2712 | -
O-Phospho-4-hydroxy-L-threonine:2-oxoglutarate aminotransferase | 2-Oxoglutarate + 4-(Phosphonooxy)-threonine ⇌ L-Glutamate + 2-Oxo-3-hydroxy-4-phosphobutanoate | cytosol | 2.6.1.52 | 1590_._621_._peg_._2017 | -
Pyridoxal 5-phosphate synthase | L-Glutamine + Glyceraldehyde3-phosphate + D-Ribulose5-phosphate → 3 H2O + Phosphate + Pyridoxal phosphate + L-Glutamate + H+ | cytosol | - | - | -

Genes: 1590_._621_._peg_._2194, 1590_._621_._peg_._2712, 1590_._621_._peg_._1574, 1590_._621_._peg_._2017